One subsystem of Path2Models BMID000000141581, a genome-scale metabolic model of Methanothermobacter thermautotrophicus (strain ATCC 29096 / DSM 1053 / JCM 10044 / NBRC 100330 / Delta H): 40 reactions and 36 genes.
The model assigns no subsystems; reactions are grouped by the KEGG pathway of their KEGG reaction, so a group may be only a fragment of its pathway. Arrows are two-way because the pipeline did not curate directions.

reaction | equation | compartment | EC | gene rule | PMID
Magnesium-protoporphyrin IX chelatase | H2O + ATP + Mg(2+) + Protoporphyrin <-> 3 H(+) + ADP + phosphate + Mg-protoporphyrin | intracellular | 6.6.1.1 | MTH451 or MTH555 or MTH556 | -
porphobilinogen:(4-[2-carboxyethyl]-3-[carboxymethyl]pyrrol-2-yl)methyltransferase (hydrolysing) | H2O + 4 porphobilinogen(1-) <-> 4 NH4(+) + preuroporphyrinogen(8-) | intracellular | 2.5.1.61, 4.2.1.24, 4.3.1.8 | hemC [MTH874] | -
Hydroxymethylbilane hydro-lyase(cyclizing) | H2O + uroporphyrinogen III(8-) <-> preuroporphyrinogen(8-) | intracellular | 4.2.1.75 | MTH_RS00755 [MTH166] | -
5-aminolevulinate hydro-lyase (adding 5-aminolevulinate and cyclizing; porphobilinogen-forming) | H(+) + 2 H2O + porphobilinogen(1-) <-> 2 5-aminolevulinate | intracellular | 4.2.1.24 | hemB [MTH744] | -
(S)-4-Amino-5-oxopentanoate 4,5-aminomutase | 5-aminolevulinate <-> (S)-4-amino-5-oxopentanoic acid zwitterion | intracellular | 5.4.3.8 | hemL [MTH228] | -
L-glutamate-semialdehyde: NADP+ oxidoreductase(L-glutamyl-tRNA(Glu)-forming) | H(+) + NADPH + L-glutamyl-tRNA(Glu) <-> (S)-4-amino-5-oxopentanoic acid zwitterion + NADP(+) + tRNA(Glu) | intracellular | 1.2.1.70 | hemA [MTH1012] | -
R05812 | H(+) + cobalt-precorrin-6A + NADPH <-> NADP(+) + cobalt-dihydro-precorrin 6 | intracellular | 1.3.1.54 | cobK [MTH1002] | -
R07774 | CO(2) + S-adenosyl-L-homocysteine + cobalt-precorrin-7 <-> S-adenosyl-L-methionine + cobalt-dihydro-precorrin 6 | intracellular | 2.1.1.- | MTH_RS07230 [MTH1514] | -
S-adenosyl-L-methionine:uroporphyrin-III C-methyltransferase | H(+) + 2 S-adenosyl-L-homocysteine + dihydrosirohydrochlorin <-> 2 S-adenosyl-L-methionine + uroporphyrinogen III(8-) | intracellular | 2.1.1.107 | cobA [MTH167] | -
S-adenosyl-L-methionine:cobalt-factor-II C20-methyltransferase | H(+) + S-adenosyl-L-homocysteine + cobalt-factor III <-> S-adenosyl-L-methionine + cobalt-sirohydrochlorin | intracellular | 2.1.1.151 | cobI [MTH1348] | -
R05809 | S-adenosyl-L-homocysteine + cobalt-precorrin 4 <-> S-adenosyl-L-methionine + cobalt-precorrin 3 | intracellular | 2.1.1.131 | cobJ [MTH1403] | -
cobalt-precorrin-4 methyltransferase | H(+) + S-adenosyl-L-homocysteine + cobalt-precorrin 5 <-> S-adenosyl-L-methionine + cobalt-precorrin 4 | intracellular | 2.1.1.133 | cobM [MTH602] | -
S-adenosyl-L-methionine:precorrin-7 C15-methyltransferase (C-12-decarboxylating) | H(+) + S-adenosyl-L-homocysteine + cobalt-precorrin-8X <-> S-adenosyl-L-methionine + cobalt-precorrin-7 | intracellular | 2.1.1.196 | cbiT [MTH146] | -
S-adenosyl-L-methionine:precorrin-4 C20-methyltransferase | H(+) + precorrin-3A(7-) + S-adenosyl-L-homocysteine <-> S-adenosyl-L-methionine + dihydrosirohydrochlorin | intracellular | 2.1.1.130 | cobI [MTH1348] | -
S-adenosyl-L-methionine:precorrin-3B C17-methyltransferase | 2 H(+) + precorrin-4(8-) + S-adenosyl-L-homocysteine <-> precorrin-3B(7-) + S-adenosyl-L-methionine | intracellular | 2.1.1.131 | cobJ [MTH1403] | -
S-adenosyl-L-methionine:precorrin-4 C11 methyltransferase | H(+) + precorrin-5(8-) + S-adenosyl-L-homocysteine <-> precorrin-4(8-) + S-adenosyl-L-methionine | intracellular | 2.1.1.133 | cobM [MTH602] | -
S-adenosyl-L-methionine:cobalt-precorrin-5B (C1)-methyltransferase | 2 H(+) + S-adenosyl-L-homocysteine + cobalt-precorrin-6A <-> S-adenosyl-L-methionine + Cobalt-precorrin 5B | intracellular | 2.1.1.195 | cbiD [MTH808] | -
cobalt-precorrin 5A acylhydrolase | H(+) + acetaldehyde + Cobalt-precorrin 5B <-> 2 H(+) + H2O + cobalt-precorrin 5 | intracellular | 3.7.1.12 | MTH_RS06740 [MTH1408] | -
S-Adenosyl-L-methionine:uroporphyrin-III C-methyltransferase | H(+) + NADH(2-) + sirohydrochlorin <-> NAD(+) + dihydrosirohydrochlorin | intracellular | 1.3.1.76, 2.1.1.107 | MTH_RS04790 [MTH1013] | -
sirohydrochlorin cobalt-lyase | H(+) + cobalt-sirohydrochlorin <-> Co(2+) + sirohydrochlorin | intracellular | 4.99.1.3 | cfbA [MTH1397] | -
hydrogenobyrinic-acid-a,c-diamide:cobalt cobalt-ligase (ADP-forming) | H2O + ATP + Co(2+) + hydrogenobyrinate a,c-diamide <-> 3 H(+) + ADP + phosphate + cob(II)yrinic acid a,c diamide(4-) | intracellular | 6.6.1.2 | MTH_RS06515 [MTH1363] or MTH317 or MTH318 or MTH455 or MTH_RS02115 [MTH456] or MTH_RS02385 [MTH514] or MTH_RS03140 [MTH673] or MTH_RS03345 [MTH714] or MTH_RS04385 [MTH928] | -
cobyrinate:L-glutamine amido-ligase (ADP-forming) | 2 H(+) + 2 ADP + 2 L-glutamate + 2 phosphate + cob(II)yrinic acid a,c diamide(4-) <-> cob(II)yrinate(6-) + 2 H2O + 2 ATP + 2 L-glutamine zwitterion | intracellular | 6.3.5.11 | cfbB [MTH1460] | -
R05814 | cob(II)yrinate(6-) <-> cobalt-precorrin-8X | intracellular | 5.4.1.2 | MTH_RS01030 [MTH227] | -
R05224 | 2 H2O + 2 ATP + 2 L-glutamine zwitterion + hydrogenobyrinate <-> 2 H(+) + 2 ADP + 2 L-glutamate + 2 phosphate + hydrogenobyrinate a,c-diamide | intracellular | 6.3.5.9 | cfbB [MTH1460] | -
L-glutamate:tRNA(Glu) ligase (AMP-forming) | ATP + L-glutamate + tRNA(Glu) <-> diphosphate(3-) + AMP + L-glutamyl-tRNA(Glu) | intracellular | 6.1.1.17, 6.1.1.24 | gltX [MTH51] | -
R05225 | 4 H(+) + 4 ADP + adenosylcobyrate + 4 L-glutamate + 4 phosphate <-> adenosylcob(III)yrinate a,c-diamide + 4 H2O + 4 ATP + 4 L-glutamine zwitterion | intracellular | 6.3.5.10 | cobQ [MTH787] | -
S-Adenosyl-L-methionine:uroporphyrin-III C-methyltransferase | H(+) + 2 H(+) + siroheme <-> Fe(2+) + sirohydrochlorin | intracellular | 4.99.1.4 | MTH_RS04790 [MTH1013] | -
Fe(II):oxygen oxidoreductase | 4 H(+) + 4 Fe(2+) + dioxygen <-> 4 Fe(3+) + 2 H2O | intracellular | 1.16.3.1 | MTH_RS00715 [MTH158] | -
precorrin-6Y:NADP+ oxidoreductase | H(+) + H(+) + precorrin-6A + NADPH <-> NADP(+) + precorrin-6B | intracellular | 1.3.1.54 | cobK [MTH1002] | -
magnesium-protoporphyrin-IX 13-monomethyl ester,NADPH:oxygen oxidoreductase (hydroxylating) | H2O + NADP(+) + 131-hydroxy-magnesium-protoporphyrin IX 13-monomethyl ester <-> H(+) + dioxygen + NADPH + magnesium-protoporphyrin IX 13-monomethyl ester | intracellular | 1.14.13.81 | MTH_RS08560 [MTH1784] | -
R06268 | H2O + an oxidized electron acceptor + magnesium-protoporphyrin IX 13-monomethyl ester <-> AH2 + 131-hydroxy-magnesium-protoporphyrin IX 13-monomethyl ester | intracellular | - | MTH_RS08560 [MTH1784] | -
R06270 | AH2 + divinyl protochlorophyllide a <-> an oxidized electron acceptor + 131-oxo-magnesium-protoporphyrin IX 13-monomethyl ester | intracellular | - | MTH_RS08560 [MTH1784] | -
R06269 | AH2 + 131-oxo-magnesium-protoporphyrin IX 13-monomethyl ester <-> an oxidized electron acceptor + 131-hydroxy-magnesium-protoporphyrin IX 13-monomethyl ester | intracellular | - | MTH_RS08560 [MTH1784] | -
magnesium-protoporphyrin-IX 13-monomethyl ester,NADPH:oxygen oxidoreductase (hydroxylating) | 2 H2O + NADP(+) + 131-oxo-magnesium-protoporphyrin IX 13-monomethyl ester <-> H(+) + dioxygen + NADPH + 131-hydroxy-magnesium-protoporphyrin IX 13-monomethyl ester | intracellular | 1.14.13.81 | MTH_RS08560 [MTH1784] | -
magnesium-protoporphyrin-IX 13-monomethyl ester,NADPH:oxygen oxidoreductase (hydroxylating) | 2 H2O + NADP(+) + divinyl protochlorophyllide a <-> H(+) + dioxygen + NADPH + 131-oxo-magnesium-protoporphyrin IX 13-monomethyl ester | intracellular | 1.14.13.81 | MTH_RS08560 [MTH1784] | -
Precorrin 8X 11,12-methylmutase | H(+) + precorrin-8X(7-) <-> hydrogenobyrinate | intracellular | 5.4.1.2 | MTH_RS01030 [MTH227] | -
R05223 | H(+) + GMP(3-) + adenosylcobalamin <-> adenosylcobinamide-GDP + alpha-ribazole | intracellular | 2.7.8.26 | cobS [MTH1112] | -
adenosylcobyric acid:(R)-1-aminopropan-2-ol ligase (ADP-forming) | H(+) + adenosylcobinamide + ADP + phosphate <-> (2R)-2-hydroxypropylammonium + ATP + adenosylcobyrate | intracellular | 6.3.1.10 | cbiB [MTH1409] | -
adenosylcobyric acid:(R)-1-aminopropan-2-yl phosphate ligase | H(+) + ADP + adenosylcobinamide phosphate(1-) + phosphate <-> (R)-1-ammoniopropan-2-yl phosphate(1-) + ATP + adenosylcobyrate | intracellular | 6.3.1.10 | cbiB [MTH1409] | -
adenosylcobinamide amidohydrolase | H2O + adenosylcobinamide <-> (2R)-2-hydroxypropylammonium + adenosylcobyrate | intracellular | 3.5.1.90 | cbiB [MTH1409] | -

Subsystem: Porphyrin and chlorophyll metabolism